One subsystem of AGORA2 Eubacterium cylindroides T2 87, a genome-scale metabolic model of Eubacterium cylindroides T2 87, version 2.01: 6 reactions and 2 genes.

1. (S)-3-Hydroxybutanoyl-coa[c] 3-epimerase, EC 5.1.2.3
   (S)-3-hydroxybutanoyl-CoA(4-) <-> (R)-3-hydroxybutanoyl-CoA(4-)  (cytosol)
   MetaNetX MNXR6494

2. Acetyl-CoA:acetoacetyl-CoA transferase, reversible, EC 2.8.3.8
   Acetoacetyl-CoA + Acetate <-> Acetoacetate + Acetyl-CoA  (cytosol)
   Genes: unknown gene and g.3100.peg.1840
   MetaNetX MNXR340

3. acyl-CoA dehydrogenase (butanoyl-CoA)
   crotonoyl-CoA(4-) + H+ + NADH -> Butanoyl-CoA + NAD+  (cytosol)
   Genes: g.3100.peg.1535

4. Butyryl-CoA:acetate CoA-transferase, EC 2.8.3.8
   Acetate + Butanoyl-CoA -> Acetyl-CoA + Butyrate  (cytosol)

5. Conversion of crotonoyl-CoA to butyryl-CoA by Bcd-Etf complex
   crotonoyl-CoA(4-) + Oxidized ferredoxin + 2 H+ + 2 NADH <-> Butanoyl-CoA + Reduced ferredoxin + 2 NAD+  (cytosol)

6. Ferredoxin:NAD oxidoreductase, generating a proton motive force, EC 1.18.1.3
   Reduced ferredoxin [cytosol] + NAD+ [cytosol] <-> Oxidized ferredoxin [cytosol] + H+ [extracellular space] + NADH [cytosol]

Genes: g.3100.peg.1840, g.3100.peg.1535

Subsystem: Butanoate metabolism